hh2_transposed_filled_constrained (YahyaFarooqi/AntiGEM): Cell Envelope Biosynthesis
Organism: Bacillus subtilis subsp. subtilis str. 168
17 reactions and 18 genes.
The model file names no subsystems; reactions are grouped by the subsystem or pathway that their identifiers have in BiGG, VMH, KEGG or MetaCyc, so a group may be only a fragment of its pathway.

1. D-alanine-D-alanine ligase (reversible) (ALAALAr), EC 6.3.2.4
   2 D-Alanine + ATP ⇌ ADP + D-Alanyl-D-alanine + H+ + Phosphate  (cytosol)
   Genes: ddlA [BSU04560]

2. UDP-N-acetylmuramoyl-L-alanyl-D-glutamyl-meso-2,6-diaminopimeloyl-D-alanyl-D-alanine synthetase (UGMDDS), EC 6.3.2.10
   D-Alanyl-D-alanine + ATP + UDP-N-acetylmuramoyl-L-alanyl-D-gamma-glutamyl-meso-2,6-diaminopimelate → ADP + H+ + Phosphate + UDP-N-acetylmuramoyl-L-alanyl-D-glutamyl-meso-2,6-diaminopimeloyl-D-alanyl-D-alanine  (cytosol)
   Genes: murF [BSU04570]

3. Phospho-N-acetylmuramoyl-pentapeptide-transferase (meso-2,6-diaminopimelate) (PAPPT3), EC 2.7.8.13
   Undecaprenyl phosphate + UDP-N-acetylmuramoyl-L-alanyl-D-glutamyl-meso-2,6-diaminopimeloyl-D-alanyl-D-alanine → Undecaprenyl-diphospho-N-acetylmuramoyl-L-alanyl-D-glutamyl-meso-2,6-diaminopimeloyl-D-alanyl-D-alanine + UMP  (cytosol)
   Genes: mraY [BSU15190]

4. UDP-N-acetylglucosamine-N-acetylmuramyl-(pentapeptide)pyrophosphoryl-undecaprenol N-acetylglucosamine transferase (UAGPT3), EC 2.4.1.227
   UDP-N-acetyl-D-glucosamine + Undecaprenyl-diphospho-N-acetylmuramoyl-L-alanyl-D-glutamyl-meso-2,6-diaminopimeloyl-D-alanyl-D-alanine → H+ + Undecaprenyl-diphospho-N-acetylmuramoyl-(N-acetylglucosamine)-L-ala-D-glu-meso-2,6-diaminopimeloyl-D-ala-D-ala + UDP  (cytosol)
   Genes: murG [BSU15220]

5. Glucosamine-1-phosphate N-acetyltransferase (G1PACT), EC 2.3.1.4, 2.3.1.157
   Acetyl-CoA + D-Glucosamine 1-phosphate ⇌ N-Acetyl-D-glucosamine 1-phosphate + CoA + H+  (cytosol)
   Genes: glmU [BSU00500]

6. UDP-N-acetylglucosamine diphosphorylase (UAGDP), EC 2.7.7.23
   N-Acetyl-D-glucosamine 1-phosphate + H+ + UTP ⇌ Diphosphate + UDP-N-acetyl-D-glucosamine  (cytosol)
   Genes: glmU [BSU00500]

7. UDP-N-acetylglucosamine 2-epimerase (UAG2E), EC 5.1.3.14
   UDP-N-acetyl-D-glucosamine ⇌ UDP-N-acetyl-D-mannosamine  (cytosol)
   Genes: mnaA [BSU35660]

8. UDP-N-acetylglucosamine 1-carboxyvinyltransferase (UAGCVT), EC 2.5.1.7
   Phosphoenolpyruvate + UDP-N-acetyl-D-glucosamine → Phosphate + UDP-N-acetyl-3-O-(1-carboxyvinyl)-D-glucosamine  (cytosol)
   Genes: murAA [BSU36760] or murAB [BSU37100]

9. UDP-N-acetylenolpyruvoylglucosamine reductase (UAPGR), EC 1.3.1.98
   H+ + NADPH + UDP-N-acetyl-3-O-(1-carboxyvinyl)-D-glucosamine → NADP+ + UDP-N-acetylmuramate  (cytosol)
   Genes: murB [BSU15230]

10. UDP-N-acetylmuramoyl-L-alanine synthetase (UAMAS), EC 6.3.2.8
   L-Alanine + ATP + UDP-N-acetylmuramate → ADP + H+ + Phosphate + UDP-N-acetylmuramoyl-L-alanine  (cytosol)
   Genes: murC [BSU29790]

11. UDP-N-acetylmuramoyl-L-alanyl-D-glutamate synthetase (UAMAGS), EC 6.3.2.9
   ATP + D-Glutamate + UDP-N-acetylmuramoyl-L-alanine → ADP + H+ + Phosphate + UDP-N-acetylmuramoyl-L-alanyl-D-glutamate  (cytosol)
   Genes: murD [BSU15200]

12. UDP-N-acetylmuramoyl-L-alanyl-D-glutamyl-meso-2,6-diaminopimelate synthetase (UAAGDS), EC 6.3.2.13
   Meso-2,6-Diaminoheptanedioate + ATP + UDP-N-acetylmuramoyl-L-alanyl-D-glutamate → ADP + H+ + Phosphate + UDP-N-acetylmuramoyl-L-alanyl-D-gamma-glutamyl-meso-2,6-diaminopimelate  (cytosol)
   Genes: murE [BSU15180]

13. UTP-glucose-1-phosphate uridylyltransferase (irreversible) (GALUi), EC 2.7.7.9, 2.7.7.64
   D-Glucose 1-phosphate + H+ + UTP ⇌ Diphosphate + UDPglucose  (cytosol)
   Genes: gtaB [BSU35670]

14. Glutamate racemase (GLUR), EC 5.1.1.3
   D-Glutamate ⇌ L-Glutamate  (cytosol)
   Genes: murI [BSU26810] or rcmE [BSU28390]

15. Glutamine-fructose-6-phosphate transaminase (GF6PTA), EC 2.6.1.16
   D-Fructose 6-phosphate + L-Glutamine → D-Glucosamine 6-phosphate + L-Glutamate  (cytosol)
   Genes: glmS [BSU01780]

16. Phosphoglucosamine mutase (PGAMT), EC 5.4.2.10
   D-Glucosamine 1-phosphate ⇌ D-Glucosamine 6-phosphate  (cytosol)
   Genes: glmM [BSU01770]

17. Undecaprenyl-diphosphatase (UDCPDP)
   H2O + Undecaprenyl diphosphate → H+ + Phosphate + Undecaprenyl phosphate  (cytosol)
   Genes: uppP [BSU31150]

Genes: ddlA, glmU, gtaB, murI, rcmE, glmS, murE, mnaA, murG, murAA, murAB, murD, murC, murB, uppP, murF, mraY, glmM